Aminoacyl-tRNA biosynthesis in Gemmiger formicilis (metagenomic species pangenome msp_0374)
Subsystem of Gut microbiome atlas model msp_0374, a genome-scale metabolic model of Gemmiger formicilis (metagenomic species pangenome msp_0374). It holds 18 reactions.
The model file names no subsystems; reactions are grouped by the subsystem or pathway that their identifiers have in BiGG, VMH, KEGG or MetaCyc, so a group may be only a fragment of its pathway.

1. L-Tyrosine:tRNA(Tyr) ligase (AMP-forming), EC 6.1.1.1
   ATP + H+ + L-Tyrosine + tRNA(Tyr) → PPi + AMP + L-Tyrosyl-tRNA(Tyr)  (cytosol)

2. L-Alanine:tRNA(Ala) ligase (AMP-forming), EC 6.1.1.7
   ATP + L-Alanine + H+ + tRNA(Ala) → PPi + AMP + L-Alanyl-tRNA  (cytosol)

3. L-Arginine:tRNA(Arg) ligase (AMP-forming), EC 6.1.1.19
   ATP + L-Arginine + H+ + tRNA(Arg) → PPi + AMP + L-Arginyl-tRNA  (cytosol)

4. L-Asparagine:tRNA(Asn) ligase (AMP-forming), EC 6.1.1.22
   ATP + H+ + L-Asparagine + tRNA(Asn) → PPi + AMP + Asn-tRNA(Asn)  (cytosol)

5. L-Cysteine:tRNA(Cys) ligase (AMP-forming), EC 6.1.1.16
   ATP + H+ + L-Cysteine + tRNA(Cys) → PPi + AMP + L-Cysteinyl-tRNA(Cys)  (cytosol)

6. L-Glutamine:tRNA(Gln) ligase (AMP-forming), EC 6.1.1.18
   ATP + L-Glutamine + H+ + tRNA(Gln) → PPi + AMP + Gln-tRNA(Gln)  (cytosol)

7. Glycine:tRNA(Gly) ligase (AMP-forming), EC 6.1.1.14
   ATP + Glycine + H+ + tRNA(Gly) → PPi + AMP + Glycyl-tRNA(Gly)  (cytosol)

8. L-Histidine:tRNA(His) ligase (AMP-forming), EC 6.1.1.21
   ATP + H+ + L-Histidine + tRNA(His) → PPi + AMP + L-Histidyl-tRNA(His)  (cytosol)

9. L-Isoleucine:tRNA(Ile) ligase (AMP-forming), EC 6.1.1.5
   ATP + H+ + L-Isoleucine + tRNA(Ile) → PPi + AMP + L-Isoleucyl-tRNA(Ile)  (cytosol)

10. L-Leucine:tRNA(Leu) ligase (AMP-forming), EC 6.1.1.4
   ATP + H+ + L-Leucine + tRNA(Leu) → PPi + AMP + L-Leucyl-tRNA  (cytosol)

11. L-Methionine:tRNAMet ligase (AMP-forming), EC 6.1.1.10
   ATP + L-Methionine + H+ + tRNA(Met) → PPi + AMP + L-Methionyl-tRNA  (cytosol)

12. L-Phenylalanine:tRNA(Ala) ligase (AMP-forming), EC 6.1.1.20
   ATP + L-Phenylalanine + H+ + tRNA(Phe) → PPi + AMP + L-Phenylalanyl-tRNA(Phe)  (cytosol)

13. L-Proline:tRNA(Pro) ligase (AMP-forming), EC 6.1.1.15
   ATP + H+ + L-Proline + tRNA(Pro) → PPi + AMP + L-Prolyl-tRNA(Pro)  (cytosol)

14. L-Serine:tRNA(Ser) ligase (AMP-forming), EC 6.1.1.11
   ATP + L-Serine + tRNA(Ser) → PPi + AMP + L-Seryl-tRNA(Ser)  (cytosol)

15. L-Threonine:tRNA(Thr) ligase (AMP-forming), EC 6.1.1.3
   ATP + L-Threonine + tRNA(Thr) → PPi + AMP + L-Threonyl-tRNA(Thr)  (cytosol)

16. L-Tryptophan -tRNA(Trp) ligase (AMP-forming), EC 6.1.1.2
   ATP + L-Tryptophan + H+ + tRNA(Trp) → PPi + AMP + L-Tryptophanyl-tRNA(Trp)  (cytosol)

17. L-Valine:tRNAVal ligase (AMP-forming), EC 6.1.1.9
   ATP + H+ + L-Valine + tRNA(Val) → PPi + AMP + L-Valyl-tRNA(Val)  (cytosol)

18. L-Aspartate:tRNA(Asp) ligase (AMP-forming), EC 6.1.1.12, 6.1.1.23
   ATP + L-Aspartate + H+ + tRNA(Asp) → PPi + AMP + L-Aspartyl-tRNA(Asp)  (cytosol)